Achromobacter xylosoxidans GCA_001038045.1 (cristalzucsd/Achromobacter_xylosoxidans): Valine, leucine, and isoleucine metabolism
Organism: Achromobacter xylosoxidans
16 reactions and 21 genes.
The model file names no subsystems; reactions are grouped by the subsystem or pathway that their identifiers have in BiGG, VMH, KEGG or MetaCyc, so a group may be only a fragment of its pathway.

- NAD+ + 3-Carboxy-2-hydroxy-4-methylpentanoate => H+ + NADH + 3-Carboxy-4-methyl-2-oxopentanoate in the cytoplasm. 3-isopropylmalate dehydrogenase (EC 1.1.1.85), encoded by G_KMJ87422__46__1 [KMJ87422.1] or G_KMJ87741__46__1 [KMJ87741.1]. Rhea 10894, 10893; KEGG R04426; MetaNetX MNXR100878.
- H+ + 3-Carboxy-4-methyl-2-oxopentanoate => 4-Methyl-2-oxopentanoate + CO2 in the cytoplasm. 2-Oxo-4-methyl-3-carboxypentanoate decarboxylation (EC 1.1.1.85), encoded by G_KMJ87422__46__1 [KMJ87422.1]. Rhea 25078, 25080; KEGG R01652; MetaNetX MNXR102180.
- 4-Methyl-2-oxopentanoate + L-Glutamate <=> 2-Oxoglutarate + L-Leucine in the cytoplasm. Leucine transaminase (EC 2.6.1.42, 2.6.1.6, 2.6.1.67), encoded by G_KMJ89381__46__1 [KMJ89381.1] or G_KMJ90097__46__1 [KMJ90097.1]. Rhea 18323, 18324; KEGG R01090; MetaNetX MNXR96229.
- 2-Oxoglutarate + L-Isoleucine <=> L-Glutamate + (S)-3-Methyl-2-oxopentanoate in the cytoplasm. Isoleucine transaminase (EC 2.6.1.42), encoded by G_KMJ89381__46__1 [KMJ89381.1] or G_KMJ90097__46__1 [KMJ90097.1]. Rhea 24803, 24802; KEGG R02199; MetaNetX MNXR96228.
- 2-Oxoglutarate + L-Valine <=> L-Glutamate + 3-Methyl-2-oxobutanoate in the cytoplasm. Valine transaminase (EC 2.6.1.42, 2.6.1.6), encoded by G_KMJ88274__46__1 [KMJ88274.1] or G_KMJ89381__46__1 [KMJ89381.1] or G_KMJ89381__46__1 [KMJ89381.1]. Rhea 24813, 24816; KEGG R01214; MetaNetX MNXR96230.
- Acetyl-CoA + 3-Methyl-2-oxobutanoate + H2O => H+ + 3-Carboxy-3-hydroxy-4-methylpentanoate + CoA in the cytoplasm. 2-isopropylmalate synthase (EC 2.3.3.13), encoded by G_KMJ89788__46__1 [KMJ89788.1] or G_KMJ90936__46__1 [KMJ90936.1]. Rhea 21527, 21525; KEGG R01213; MetaNetX MNXR100879.
- 2-Isopropylmaleate + H2O <=> 3-Carboxy-3-hydroxy-4-methylpentanoate in the cytoplasm. 2-isopropylmalate hydratase (EC 4.2.1.33), encoded by (G_KMJ88363__46__1 [KMJ88363.1] or G_KMJ87420__46__1 [KMJ87420.1]) and (G_KMJ87421__46__1 [KMJ87421.1] or G_KMJ88364__46__1 [KMJ88364.1]). Rhea 16293, 16295; KEGG R03968; MetaNetX MNXR100826.
- 3-Methyl-2-oxobutanoate + L-Alanine <=> L-Valine + Pyruvate in the cytoplasm. Valine-pyruvate aminotransferase (EC 2.6.1.66), encoded by G_KMJ87880__46__1 [KMJ87880.1]. Rhea 22915, 22914; KEGG R01215; MetaNetX MNXR105217.
- H+ + 2-Oxobutanoate + Pyruvate => (S)-2-Aceto-2-hydroxybutanoate + CO2 in the cytoplasm. 2-aceto-2-hydroxybutanoate synthase (EC 2.2.1.6), encoded by (G_KMJ89288__46__1 [KMJ89288.1] or G_KMJ89288__46__1 [KMJ89288.1]) and G_KMJ89287__46__1 [KMJ89287.1]. Rhea 27657, 27655; KEGG R08648; MetaNetX MNXR95260.
- H+ + (S)-2-Aceto-2-hydroxybutanoate + NADPH <=> NADP+ + (R)-2,3-Dihydroxy-3-methylpentanoate in the cytoplasm. Ketol-acid reductoisomerase (2-Acetolactate) (EC 1.1.1.86), encoded by G_KMJ89286__46__1 [KMJ89286.1]. Rhea 13496, 13494; MetaNetX MNXR100902.
- (R)-2,3-Dihydroxy-3-methylpentanoate => H2O + (S)-3-Methyl-2-oxopentanoate in the cytoplasm. Dihydroxy-acid dehydratase (2,3-dihydroxy-3-methylpentanoate) (EC 4.2.1.9), encoded by G_KMJ87572__46__1 [KMJ87572.1] or G_KMJ91396__46__1 [KMJ91396.1] or G_KMJ90935__46__1 [KMJ90935.1]. Rhea 27694, 27696; KEGG R05070; MetaNetX MNXR97359.
- H+ + 2 Pyruvate => (S)-2-Acetolactate + CO2 in the cytoplasm. Acetolactate synthase (EC 2.2.1.6), encoded by (G_KMJ89288__46__1 [KMJ89288.1] or G_KMJ89288__46__1 [KMJ89288.1]) and G_KMJ89287__46__1 [KMJ89287.1]. Rhea 25252, 25251; KEGG R00226; MetaNetX MNXR95271.
- (R)-2,3-Dihydroxy-3-methylbutanoate + NADP+ <=> H+ + (S)-2-Acetolactate + NADPH in the cytoplasm. Ketol-acid reductoisomerase (2,3-dihydroxy-3-methylbutanoate) (EC 1.1.1.86, 1.1.1.383), encoded by G_KMJ89286__46__1 [KMJ89286.1]. Rhea 22070, 22068; KEGG R04439; MetaNetX MNXR97523.
- (R)-2,3-Dihydroxy-3-methylbutanoate => 3-Methyl-2-oxobutanoate + H2O in the cytoplasm. Dihydroxy-acid dehydratase (2,3-dihydroxy-3-methylbutanoate) (EC 4.2.1.9), encoded by G_KMJ87572__46__1 [KMJ87572.1] or G_KMJ91396__46__1 [KMJ91396.1] or G_KMJ90935__46__1 [KMJ90935.1]. Rhea 24810, 24811; KEGG R04441; MetaNetX MNXR97358.
- 3-Carboxy-2-hydroxy-4-methylpentanoate <=> 2-Isopropylmaleate + H2O in the cytoplasm. 3-isopropylmalate dehydratase (EC 4.2.1.33), encoded by (G_KMJ87420__46__1 [KMJ87420.1] or G_KMJ88363__46__1 [KMJ88363.1]) and (G_KMJ87421__46__1 [KMJ87421.1] or G_KMJ88364__46__1 [KMJ88364.1]). Rhea 10679, 10677; KEGG R04001; MetaNetX MNXR100827.
- L-Threonine => Ammonium + 2-Oxobutanoate in the cytoplasm. L-threonine deaminase (EC 4.3.1.19), encoded by G_KMJ89982__46__1 [KMJ89982.1] or G_KMJ92693__46__1 [KMJ92693.1] or G_KMJ91065__46__1 [KMJ91065.1]. Rhea 22108, 22111; KEGG R00996; MetaNetX MNXR104714.

Genes: G_KMJ89381__46__1, G_KMJ90097__46__1, G_KMJ88274__46__1, G_KMJ88363__46__1, G_KMJ87420__46__1, G_KMJ87421__46__1, G_KMJ88364__46__1, G_KMJ89288__46__1, G_KMJ89287__46__1, G_KMJ87572__46__1, G_KMJ91396__46__1, G_KMJ90935__46__1, G_KMJ87422__46__1, G_KMJ87741__46__1, G_KMJ89286__46__1, G_KMJ89788__46__1, G_KMJ90936__46__1, G_KMJ89982__46__1, G_KMJ92693__46__1, G_KMJ91065__46__1, G_KMJ87880__46__1